One subsystem of Path2Models BMID000000140390, a genome-scale metabolic model of Lactobacillus kefiranofaciens (strain ZW3): 30 reactions and 50 genes.
The model assigns no subsystems; reactions are grouped by the KEGG pathway of their KEGG reaction, so a group may be only a fragment of its pathway. Arrows are two-way because the pipeline did not curate directions.

1. UDP-glucose 4-epimerase, EC 5.1.3.2
   UDP-D-glucose(2-) ⇌ UDP-alpha-D-galactose  (intracellular)
   Genes: WANG_0291 or MetaCyc_GHZJ_323_MONOMER

2. UDP-glucose:alpha-D-galactose-1-phosphate uridylyltransferase, EC 2.7.7.12
   alpha-D-galactose 1-phosphate(2-) + UDP-D-glucose(2-) ⇌ alpha-D-glucose 1-phosphate(2-) + UDP-alpha-D-galactose  (intracellular)
   Genes: WANG_0298 or MetaCyc_GHZJ_330_MONOMER or MetaCyc_GHZJ_1085_MONOMER or MetaCyc_GHZJ_1429_MONOMER

3. alpha-D-Glucose 1-phosphate 1,6-phosphomutase, EC 5.4.2.10, 5.4.2.2, 5.4.2.5, 5.4.2.6, 5.4.2.8
   alpha-D-glucose 6-phosphate(2-) ⇌ alpha-D-glucose 1-phosphate(2-)  (intracellular)
   Genes: WANG_0963 or MetaCyc_GHZJ_997_MONOMER

4. UTP:alpha-D-glucose-1-phosphate uridylyltransferase, EC 2.7.7.9
   H(+) + diphosphate(3-) + UDP-D-glucose(2-) ⇌ H(+) + UTP (3-) + alpha-D-glucose 1-phosphate(2-)  (intracellular)
   Genes: WANG_1022 or MetaCyc_GHZJ_1056_MONOMER

5. ATP:alpha-D-glucose-1-phosphate adenylyltransferase, EC 2.7.7.27
   H(+) + ATP + alpha-D-glucose 1-phosphate(2-) ⇌ diphosphate(3-) + ADP-D-glucose  (intracellular)
   Genes: WANG_0967 or WANG_0968 or MetaCyc_GHZJ_1001_MONOMER or MetaCyc_GHZJ_1002_MONOMER

6. UTP:N-acetyl-alpha-D-glucosamine-1-phosphate uridylyltransferase, EC 2.7.7.23
   H(+) + diphosphate(3-) + UDP-N-acetyl-alpha-D-glucosamine(2-) ⇌ H(+) + UTP (3-) + N-acetyl-alpha-D-glucosamine 1-phosphate(2-)  (intracellular)
   Genes: WANG_1843 or MetaCyc_GHZJ_1901_MONOMER

7. Acetyl-CoA:D-glucosamine-1-phosphate N-acetyltransferase, EC 2.3.1.157
   H(+) + CoA + N-acetyl-alpha-D-glucosamine 1-phosphate(2-) ⇌ acetyl-CoA(4-) + alpha-D-glucosamine 1-phosphate(1-)  (intracellular)
   Genes: WANG_1843 or MetaCyc_GHZJ_1901_MONOMER

8. acetyl-CoA:D-glucosamine-6-phosphate N-acetyltransferase, EC 2.3.1.4
   H(+) + CoA + N-acetyl-D-glucosamine 6-phosphate ⇌ acetyl-CoA(4-) + 2-ammonio-2-deoxy-D-glucopyranose 6-phosphate(1-)  (intracellular)
   Genes: WANG_1700

9. L-glutamine:D-fructose-6-phosphate isomerase (deaminating), EC 2.6.1.16
   L-glutamine zwitterion + beta-D-fructofuranose 6-phosphate(2-) ⇌ 2-ammonio-2-deoxy-D-glucopyranose 6-phosphate(1-) + L-glutamate  (intracellular)
   Genes: WANG_1196 or WANG_1498 or WANG_1674 or MetaCyc_GHZJ_1238_MONOMER

10. D-glucosamine-6-phosphate aminohydrolase (ketol isomerizing), EC 3.5.99.6
   H2O + 2-ammonio-2-deoxy-D-glucopyranose 6-phosphate(1-) ⇌ NH4(+) + beta-D-fructofuranose 6-phosphate(2-)  (intracellular)
   Genes: WANG_1498 or WANG_1674 or WANG_1196 or MetaCyc_GHZJ_1545_MONOMER

11. alpha-D-Glucose 6-phosphate ketol-isomerase, EC 5.3.1.9
   beta-D-fructofuranose 6-phosphate(2-) ⇌ alpha-D-glucose 6-phosphate(2-)  (intracellular)
   Genes: WANG_0913 or MetaCyc_GHZJ_947_MONOMER

12. Protein-N(pai)-phosphohistidine:sugar N(pai)-phosphotransferase, EC 2.7.1.69
   2 H(+) + alpha-D-glucose 6-phosphate(2-) + Protein histidine ⇌ D-glucopyranose + Protein N(pi)-phospho-L-histidine  (intracellular)
   Genes: WANG_1036

13. Protein-N(pai)-phosphohistidine:sugar N(pai)-phosphotransferase, EC 2.7.1.69
   2 H(+) + D-mannopyranose 6-phosphate(2-) + Protein histidine ⇌ D-mannopyranose + Protein N(pi)-phospho-L-histidine  (intracellular)
   Genes: WANG_0108 or WANG_0109 or WANG_1200 or WANG_1201 or WANG_1202 or WANG_1255 or WANG_1555 or WANG_1556

14. Protein-N(pai)-phosphohistidine:sugar N(pai)-phosphotransferase, EC 2.7.1.69
   2 H(+) + N-acetyl-beta-muramate 6-phosphate + Protein histidine ⇌ N-acetylmuramate + Protein N(pi)-phospho-L-histidine  (intracellular)
   Genes: WANG_1036

15. ATP:D-mannose 6-phosphotransferase, EC 2.7.1.1, 2.7.1.7
   H(+) + D-mannopyranose 6-phosphate(2-) + ADP ⇌ D-mannopyranose + ATP  (intracellular)
   Genes: WANG_0108 or WANG_0109 or WANG_1200 or WANG_1201 or WANG_1202 or WANG_1255 or WANG_1555 or WANG_1556

16. ATP:D-fructose 6-phosphotransferase, EC 2.7.1.1, 2.7.1.4
   H(+) + ADP + beta-D-fructofuranose 6-phosphate(2-) ⇌ beta-D-fructofuranose + ATP  (intracellular)
   Genes: WANG_1454 or MetaCyc_GHZJ_1501_MONOMER

17. D-mannose-6-phosphate aldose-ketose-isomerase, EC 5.3.1.8
   beta-D-fructofuranose 6-phosphate(2-) ⇌ D-mannopyranose 6-phosphate(2-)  (intracellular)
   Genes: WANG_0919 or MetaCyc_GHZJ_953_MONOMER

18. D-mannose 6-phosphate 1,6-phosphomutase, EC 5.4.2.8
   alpha-D-mannose 1-phosphate(2-) ⇌ D-mannopyranose 6-phosphate(2-)  (intracellular)
   Genes: MetaCyc_GHZJ_973_MONOMER

19. N-Acetyl-D-glucosamine-6-phosphate amidohydrolase, EC 3.5.1.25
   H2O + N-acetyl-D-glucosamine 6-phosphate ⇌ acetate + 2-ammonio-2-deoxy-D-glucopyranose 6-phosphate(1-)  (intracellular)
   Genes: WANG_1700

20. D-Glucosamine 1-phosphate 1,6-phosphomutase, EC 5.4.2.10, 5.4.2.2
   alpha-D-glucosamine 1-phosphate(1-) ⇌ 2-ammonio-2-deoxy-D-glucopyranose 6-phosphate(1-)  (intracellular)
   Genes: WANG_0939 or MetaCyc_GHZJ_973_MONOMER

21. UTP:alpha-D-galactose-1-phosphate uridylyltransferase, EC 2.7.7.10
   H(+) + diphosphate(3-) + UDP-alpha-D-galactose ⇌ H(+) + UTP (3-) + alpha-D-galactose 1-phosphate(2-)  (intracellular)
   Genes: WANG_0298 or MetaCyc_GHZJ_330_MONOMER or MetaCyc_GHZJ_1085_MONOMER or MetaCyc_GHZJ_1429_MONOMER

22. ATP:D-galactose 1-phosphotransferase, EC 2.7.1.6
   H(+) + alpha-D-galactose 1-phosphate(2-) + ADP ⇌ ATP + D-galactopyranose  (intracellular)
   Genes: WANG_0297

23. GTP:alpha-D-mannose-1-phosphate guanylyltransferase, EC 2.7.7.13
   H(+) + GTP + alpha-D-mannose 1-phosphate(2-) ⇌ diphosphate(3-) + GDP-alpha-D-mannose  (intracellular)
   Genes: MetaCyc_GHZJ_1002_MONOMER

24. UDP-N-acetyl-D-glucosamine 2-epimerase, EC 3.2.1.-, 3.2.1.183, 5.1.3.14
   H2O + UDP-N-acetyl-alpha-D-glucosamine(2-) ⇌ H(+) + UDP + N-acetyl-alpha-D-mannosamine  (intracellular)
   Genes: WANG_1027 or MetaCyc_GHZJ_1061_MONOMER

25. UDP-N-acetyl-D-glucosamine 2-epimerase, EC 5.1.3.14
   UDP-N-acetyl-alpha-D-glucosamine(2-) ⇌ UDP-N-acetyl-alpha-D-mannosamine  (intracellular)
   Genes: WANG_1027 or MetaCyc_GHZJ_1061_MONOMER

26. Phosphoenolpyruvate:UDP-N-acetyl-D-glucosamine 1-carboxyvinyl-transferase, EC 2.5.1.7
   UDP-N-acetyl-alpha-D-glucosamine(2-) + phosphoenolpyruvate ⇌ UDP-N-acetyl-3-O-(1-carboxylatovinyl)-alpha-D-glucosamine + phosphate  (intracellular)
   Genes: WANG_1856 or MetaCyc_GHZJ_1914_MONOMER

27. UDP-N-acetylmuramate:NADP+ oxidoreductase, EC 1.1.1.158
   H(+) + NADH(2-) + UDP-N-acetyl-3-O-(1-carboxylatovinyl)-alpha-D-glucosamine ⇌ UDP-N-acetyl-alpha-D-muramate + NAD(+)  (intracellular)
   Genes: WANG_0945

28. UDP-N-acetylmuramate:NADP+ oxidoreductase, EC 1.1.1.158
   H(+) + UDP-N-acetyl-3-O-(1-carboxylatovinyl)-alpha-D-glucosamine + NADPH ⇌ NADP(+) + UDP-N-acetyl-alpha-D-muramate  (intracellular)
   Genes: WANG_0945 or MetaCyc_GHZJ_979_MONOMER

29. N-acetylmuramate 6-phosphate hydro-lyase (N-acetyl-D-glucosamine 6-phosphate forming), EC 4.2.1.126
   (R)-lactate + N-acetyl-D-glucosamine 6-phosphate ⇌ N-acetyl-beta-muramate 6-phosphate + H2O  (intracellular)
   Genes: WANG_1180 or MetaCyc_GHZJ_1221_MONOMER

30. chitobiose N-acetylglucosaminohydrolase, EC 3.2.1.52
   N,N'-diacetylchitobiose + H2O ⇌ 2 N-acetyl-D-glucosamine  (intracellular)
   Genes: WANG_0890 or MetaCyc_GHZJ_924_MONOMER

Subsystem: Amino sugar and nucleotide sugar metabolism